Limonene and pinene degradation in Hyphomonas polymorpha PS728
Subsystem of 1280954.3 (emmamglass/ProbioticsAndWomensHealth), a genome-scale metabolic model of Hyphomonas polymorpha PS728. It holds 11 reactions and 28 genes.
The model file names no subsystems; reactions are grouped by the subsystem or pathway that their identifiers have in BiGG, VMH, KEGG or MetaCyc, so a group may be only a fragment of its pathway.
Identifiers like hne:HNE_3284 are KEGG genes, often of other species, which seem to stand in for this genome's matching genes.

1. cis-2-Methyl-5-isopropylhexa-2,5-dienoyl-CoA hydro-lyase (rxn04274_c), EC 4.2.1.17
   cis-2-Methyl-5-isopropylhexa-2,5-dienoyl-CoA + H2O <-> 3-Hydroxy-2,6-dimethyl-5-methylene-heptanoyl-CoA  (cytosol)
   Genes: hne:HNE_3284 or hne:HNE_2777 or roa:Pd630_LPD05674 or hne:HNE_0981 or hne:HNE_0672 or fal:FRAAL4766 or phb:HYN04_06210 or sch:Sphch_4000 or vap:Vapar_1778 or hne:HNE_0907 or amq:AMETH_3171 or sphg:AZE99_02115 or pla:Plav_3661 or emx:FKV68_02235 or hne:HNE_0957

2. trans-2-Methyl-5-isopropylhexa-2,5-dienoyl-CoA hydro-lyase (rxn04275_c), EC 4.2.1.17
   trans-2-Methyl-5-isopropylhexa-2,5-dienoyl-CoA + H2O <-> 3-Hydroxy-2,6-dimethyl-5-methylene-heptanoyl-CoA  (cytosol)
   Genes: hne:HNE_3284 or hne:HNE_2777 or roa:Pd630_LPD05674 or hne:HNE_0981 or hne:HNE_0672 or fal:FRAAL4766 or phb:HYN04_06210 or sch:Sphch_4000 or vap:Vapar_1778 or hne:HNE_0907 or amq:AMETH_3171 or sphg:AZE99_02115 or pla:Plav_3661 or emx:FKV68_02235 or hne:HNE_0957

3. 4-isopropenyl-7-methyloxepan-2-one lactonohydrolase (rxn14136_c), EC 3.1.1.83
   (4S,7R)-4-Isopropenyl-7-methyl-2-oxo-oxepanone + H2O -> (3S)-6-Hydroxy-3-isopropenyl-heptanoate + H+  (cytosol)
   Genes: lmoi:VV02_08280 or dsu:Dsui_1821 or mrm:A7982_12321 or daa:AKL17_0614 or nad:NCTC11293_06010 or pla:Plav_1347 or cse:Cseg_0473

4. Perillyl-alcohol:NAD+ oxidoreductase (rxn02772_c), EC 1.1.1.144
   Perillyl alcohol + NAD <-> Perillaldehyde + NADH + H+  (cytosol)
   Genes: ag:AAC25032

5. Aldehyde:NAD+ oxidoreductase (rxn04234_c), EC 1.2.1.3
   Perillaldehyde + H2O + NAD <-> Perillic acid + NADH + 2 H+  (cytosol)
   Genes: lil:LA_0869 or met:M446_3186 or hne:HNE_3109

6. limonene,NADPH:oxygen oxidoreductase (rxn16230_c), EC 1.14.13.107
   (+)-Limonene + NADPH + O2 + H+ -> Limonene oxide + H2O + NADP  (cytosol)
   Genes: thaa:CFI11_01855

7. (S)-limonene,NADH:oxygen oxidoreductase (rxn16222_c), EC 1.14.13.107
   NADH + O2 + H+ + Limonene -> (4S)-Limonene-1,2-epoxide + H2O + NAD  (cytosol)
   Genes: thaa:CFI11_01855

8. Limonene 1,2-Monooxygenase (rxn04264_c), EC 1.14.13.107
   NADH + O2 + H+ + (+)-Limonene -> H2O + NAD + Limonene oxide  (cytosol)
   Genes: thaa:CFI11_01855

9. (S)-limonene,NADPH:oxygen oxidoreductase (rxn16226_c), EC 1.14.13.107
   NADPH + O2 + H+ + Limonene -> H2O + NADP + (4S)-Limonene-1,2-epoxide  (cytosol)
   Genes: thaa:CFI11_01855

10. limonene-1,2-epoxide hydrolase (rxn16224_c), EC 3.3.2.8
   (1R,2R,4S)-1-methyl-4-(prop-1-en-2-yl)cyclohexane-1,2-diol -> H2O + (4S)-Limonene-1,2-epoxide  (cytosol)
   Genes: rop:ROP_46470

11. limonene-1,2-epoxide hydrolase (rxn04034_c), EC 3.3.2.8
   Limonene-1,2-diol -> Limonene oxide + H2O  (cytosol)
   Genes: rop:ROP_46470